Pathway: Butanoate metabolism - Salmonella enterica subsp. enterica serovar Typhimurium UK-1
KEGG pathway sej00650
Organism: Salmonella enterica subsp. enterica serovar Typhimurium UK-1 (Prokaryotes > Bacteria > Enterobacteria > Salmonella)
Projected from a reference pathway through KEGG orthologs, so not all of it need apply to this organism.
Class: Metabolism > Carbohydrate metabolism

GABA (gamma-Aminobutyrate) shunt (module M00027, partly present):
Step 1: L-Glutamate => 4-Aminobutanoate. Reaction R00261. No gene is listed for this step.
Step 2: 4-Aminobutanoate <=> Succinate semialdehyde. 4-Aminobutanoate + 2-Oxoglutarate <=> Succinate semialdehyde + L-Glutamate (R01648, EC 2.6.1.19). Catalysed by 4-aminobutyrate aminotransferase / (S)-3-amino-2-methylpropionate transaminase / 5-aminovalerate transaminase: gabT (STMUK_2780).
Step 3: Succinate semialdehyde => Succinate. Succinate semialdehyde + NAD+ + H2O <=> Succinate + NADH + H+ (R00713, EC 1.2.1.16, 1.2.1.24). Catalysed by succinate-semialdehyde dehydrogenase / glutarate-semialdehyde dehydrogenase: gabD (STMUK_2779), STMUK_4506; succinate-semialdehyde dehydrogenase: yneI (STMUK_1489). Alternatively: Succinate semialdehyde + NADP+ + H2O <=> Succinate + NADPH + H+ (R00714, EC 1.2.1.16, 1.2.1.79). Catalysed by succinate-semialdehyde dehydrogenase / glutarate-semialdehyde dehydrogenase: gabD, STMUK_4506; succinate-semialdehyde dehydrogenase: yneI.

Further reactions:
- Acetyl-CoA <=> Acetoacetyl-CoA. 2 Acetyl-CoA <=> CoA + Acetoacetyl-CoA (R00238, EC 2.3.1.9). Catalysed by acetyl-CoA C-acetyltransferase: yqeF (STMUK_3007).
- Acetoacetyl-CoA <=> Acetoacetate. Acetoacetyl-CoA + Acetate <=> Acetoacetate + Acetyl-CoA (R01359, EC 2.8.3.8). Catalysed by acetate CoA-transferase: ydiF (STMUK_1324).
- Succinate <=> Fumarate. Quinone + Succinate <=> Hydroquinone + Fumarate (R02164, EC 1.3.5.1). Catalysed by succinate dehydrogenase flavoprotein subunit: sdhA (STMUK_0740); succinate dehydrogenase iron-sulfur subunit: sdhB (STMUK_0741); succinate dehydrogenase cytochrome b subunit: sdhC (STMUK_0738); succinate dehydrogenase membrane anchor subunit: sdhD (STMUK_0739); succinate dehydrogenase flavoprotein subunit: frdA (STMUK_4328); succinate dehydrogenase iron-sulfur subunit: frdB (STMUK_4327); succinate dehydrogenase subunit C: frdC (STMUK_4326); succinate dehydrogenase subunit D: frdD (STMUK_4325).
- Pyruvate => Acetyl-CoA. Acetyl-CoA + Formate <=> CoA + Pyruvate (R00212, EC 2.3.1.54). Catalysed by formate C-acetyltransferase: tdcE (STMUK_3230), pflB (STMUK_0939).
- Pyruvate => (S)-2-Acetolactate. (S)-2-Acetolactate + CO2 <=> 2 Pyruvate (R00226, EC 2.2.1.6). Catalysed by acetolactate synthase I/II/III large subunit: ilvI (STMUK_0118), ilvG (STMUK_3888), ilvB (STMUK_3782); acetolactate synthase I/III small subunit: ilvH (STMUK_0119), ilvN (STMUK_3781); acetolactate synthase II small subunit: ilvM (STMUK_3889).
- Pyruvate => Acetyl-CoA. 2 Reduced ferredoxin + Acetyl-CoA + CO2 + 2 H+ <=> 2 Oxidized ferredoxin + Pyruvate + CoA (R01196, EC 1.2.7.1). Catalysed by pyruvate-ferredoxin/flavodoxin oxidoreductase: nifJ (STMUK_1620).
- Butanal => Butanoyl-CoA. Butanal + CoA + NAD+ <=> Butanoyl-CoA + NADH + H+ (R01172, EC 1.2.1.10). Catalysed by acetaldehyde dehydrogenase / alcohol dehydrogenase: adhE (STMUK_1722).
- Butanoyl-CoA <=> Butanoic acid. Butanoyl-CoA + Acetate <=> Butanoic acid + Acetyl-CoA (R01179, EC 2.8.3.8). Catalysed by acetate CoA-transferase: ydiF.
- Crotonoyl-CoA <=> (S)-3-Hydroxybutanoyl-CoA. (S)-3-Hydroxybutanoyl-CoA <=> Crotonoyl-CoA + H2O (R03026, EC 4.2.1.17). Catalysed by 3-hydroxyacyl-CoA dehydrogenase / enoyl-CoA hydratase / 3-hydroxybutyryl-CoA epimerase: fadJ (STMUK_2418); 3-hydroxyacyl-CoA dehydrogenase / enoyl-CoA hydratase / 3-hydroxybutyryl-CoA epimerase / enoyl-CoA isomerase: fadB (STMUK_3967).
- (S)-3-Hydroxybutanoyl-CoA <=> Acetoacetyl-CoA. (S)-3-Hydroxybutanoyl-CoA + NAD+ <=> Acetoacetyl-CoA + NADH + H+ (R01975, EC 1.1.1.35). Catalysed by 3-hydroxyacyl-CoA dehydrogenase / enoyl-CoA hydratase / 3-hydroxybutyryl-CoA epimerase: fadJ; 3-hydroxyacyl-CoA dehydrogenase / enoyl-CoA hydratase / 3-hydroxybutyryl-CoA epimerase / enoyl-CoA isomerase: fadB.
- (S)-3-Hydroxybutanoyl-CoA <=> (R)-3-Hydroxybutanoyl-CoA (R03276, EC 5.1.2.3). Catalysed by 3-hydroxyacyl-CoA dehydrogenase / enoyl-CoA hydratase / 3-hydroxybutyryl-CoA epimerase: fadJ; 3-hydroxyacyl-CoA dehydrogenase / enoyl-CoA hydratase / 3-hydroxybutyryl-CoA epimerase / enoyl-CoA isomerase: fadB.
- 4-Hydroxybutanoic acid <=> Succinate semialdehyde. 4-Hydroxybutanoic acid + NAD+ <=> Succinate semialdehyde + NADH + H+ (R01644, EC 1.1.1.61). Catalysed by 4-hydroxybutyrate dehydrogenase / sulfolactaldehyde 3-reductase: yihU (STMUK_4006).
- Glutaconyl-1-CoA => Crotonoyl-CoA. Glutaconyl-1-CoA <=> Crotonoyl-CoA + CO2 (R03028, EC 1.3.8.6, 7.2.4.5). Catalysed by carboxybiotin decarboxylase: STMUK_0055, STMUK_0773, oadB (STMUK_3337).
